iPSC_DA (opencobra/cobratoolbox): Nucleotide interconversion
Organism: Homo sapiens
66 reactions and 104 genes.

1. Adenylate Kinase, Mitochondrial (ADK1m), EC 2.7.4.3
   ATP + AMP ⇌ 2 ADP  (mitochondrion)
   Genes: (AK4) or (AK4) or (AK2) or (AK2) or (AK2) or (AK4)

2. Adenylate Cyclase (ADNCYC), EC 4.6.1.1
   ATP → Diphosphate + 3,5-Cyclic Adenosine Monophosphate  (cytosol)
   Genes: (ADCY6) or (ADCY10) or (ADCY3) or (ADCY6) or (ADCY8) or (ADCY2) or (ADCY7) or (ADCY1) or (ADCY4) or (ADCY9) or (ADCY5)

3. 3', 5'-Cyclic-Nucleotide Phosphodiesterase (PDE1), EC 3.1.4.17, 3.1.4.53
   H2O + 3,5-Cyclic Adenosine Monophosphate → H+ + AMP  (cytosol)
   Genes: (PDE3A) or (PDE4B) or (PDE8A) or (PDE1B) or (PDE7A) or (PDE4C) or (PDE7A) or (PDE1C) or (PDE4D) or (PDE1A) or (PDE3B) or (PDE8A) or (PDE10A) or (PDE8A) or (PDE3B) or (PDE4A) or (PDE2A) or (PDE1A) or (PDE8A) or (PDE8A) or (PDE7B) or (PDE11A) or (PDE8B)

4. Adenosine Kinase, Mitochondrial (ADNK1m), EC 2.7.1.20, 2.7.1.74
   ATP + Adenosine → H+ + ADP + AMP  (mitochondrion)

5. ADPmannose Diphosphatase (ADPMAN), EC 3.6.1.21
   H2O + Adenosine-5'-Diphosphate-D-Mannose → 2 H+ + AMP + D-Mannose 1-Phosphate  (cytosol)
   Genes: NUDT5

6. Adenosine Monophosphate Deaminase (AMPDA), EC 3.5.4.17, 3.5.4.6
   H2O + H+ + AMP → Ammonium + Inosine-5'-Monophosphate  (cytosol)
   Genes: (AMPD2) or (AMPD1) or (AMPD2) or (AMPD3) or (AMPD2)

7. Adenylosuccinate Synthase (ADSS), EC 6.3.4.4
   L-Aspartate + GTP + Inosine-5'-Monophosphate → 2 H+ + Orthophosphate + GDP + N6-(1,2-Dicarboxyethyl)-Adenosine Monophosphate  (cytosol)
   Genes: (ADSS2) or (ADSS1) or (ADSS1)

8. Adenylosuccinate Lyase (ADSL1)
   N6-(1,2-Dicarboxyethyl)-Adenosine Monophosphate → AMP + Fumarate  (cytosol)
   Genes: (ADSL) or (ADSL)

9. Guanylate Kinase (GMP:ATP) (GK1), EC 2.7.4.8
   ATP + Guanosine-5?-Monophosphate ⇌ ADP + GDP  (cytosol)
   Genes: GUK1

10. IMP Dehydrogenase (IMPD), EC 1.1.1.205
   H2O + NAD+ + Inosine-5'-Monophosphate → H+ + NADH + Xanthylic Acid  (cytosol)
   Genes: (IMPDH1) or (IMPDH2) or (IMPDH1)

11. GMP Synthase (GMPS2), EC 6.3.5.2
   H2O + ATP + L-Glutamine + Xanthylic Acid → 2 H+ + L-Glutamate + AMP + Diphosphate + Guanosine-5?-Monophosphate  (cytosol)
   Genes: GMPS

12. ATP Diphosphohydrolase (ATPH1e), EC 3.6.1.5
   2 H2O + ATP → 2 H+ + 2 Orthophosphate + AMP  (extracellular space)
   Genes: (ENTPD2) or (ENTPD2) or (ENTPD1) or (ENTPD3) or (ENTPD6) or (ENTPD5)

13. Cytidine Kinase (ATP), Mitochondrial (CYTDK2m), EC 2.7.1.213, 2.7.1.48
   ATP + Cytidine → H+ + ADP + Cytidine 5?-Monophosphate  (mitochondrion)

14. Cytidylate Kinase (CMP), Mitochondrial (CYTK1m), EC 2.7.4.14, 2.7.4.25
   ATP + Cytidine 5?-Monophosphate ⇌ ADP + Cytidine-5?-DIphosphate  (mitochondrion)
   Genes: CMPK2

15. Nucleoside-Diphosphate Kinase (ATP:CDP), Mitochondrial (NDPK3m), EC 2.7.4.6
   ATP + Cytidine-5?-DIphosphate ⇌ ADP + Cytidine-5'-Triphosphate  (mitochondrion)
   Genes: (NME4) or (NME6)

16. Cytidylate Kinase (CMP), Nuclear (CYTK1n), EC 2.7.4.14, 2.7.4.25
   ATP + Cytidine 5?-Monophosphate ⇌ Cytidine-5?-DIphosphate + ADP  (nucleus)
   Genes: CMPK1

17. Cytidylate Kinase (CMP, dCTP), Nuclear (CYTK9n)
   Cytidine 5?-Monophosphate + Deoxycytidine-5?-Triphosphate ⇌ Cytidine-5?-DIphosphate + Deoxycytidine-5?-DIphosphate  (nucleus)
   Genes: CMPK1

18. Cytidylate Kinase (dCMP), Nuclear (CYTK2n), EC 2.7.4.13, 2.7.4.14, 2.7.4.25
   ATP + Deoxycytidylic Acid ⇌ Deoxycytidine-5?-DIphosphate + ADP  (nucleus)
   Genes: CMPK1

19. Deoxycytidine Kinase, Nuclear (ATP) (DCK1n), EC 2.7.1.145, 2.7.1.213, 2.7.1.74
   ATP + Deoxycytidine ⇌ H+ + Deoxycytidylic Acid + ADP  (nucleus)
   Genes: DCK

20. Deoxycytidine Deaminase, Nuclear (DCYTDn), EC 3.5.4.5
   H2O + H+ + Deoxycytidine → Ammonium + Deoxyuridine  (nucleus)
   Genes: AICDA

21. Deoxyuridine Kinase (ATP:Deoxyuridine) (DURIK1), EC 2.7.1.145, 2.7.1.21
   ATP + Deoxyuridine → H+ + ADP + Deoxyuridine-5?-Monophosphate  (cytosol)
   Genes: (TK1) or (TK2)

22. ATP:dUMP Phosphotransferase (URIDK3)
   ATP + Deoxyuridine-5?-Monophosphate ⇌ ADP + Deoxyuridine-5?-Diphosphate  (cytosol)

23. dUTP:Cytidine 5-Phosphotransferase (r0531)
   Cytidine + Deoxyuridine-5?-Triphosphate ⇌ H+ + Cytidine 5?-Monophosphate + Deoxyuridine-5?-Diphosphate  (cytosol)
   Genes: UCK1 or UCK2

24. Cytidylate Kinase (CMP) (CYTK1), EC 2.7.4.14, 2.7.4.25
   ATP + Cytidine 5?-Monophosphate ⇌ ADP + Cytidine-5?-DIphosphate  (cytosol)
   Genes: CMPK1

25. UMP Kinase (CTP) (UMPK2)
   Cytidine-5'-Triphosphate + Uridine-5?-Monophosphate ⇌ Uridine Diphosphate + Cytidine-5?-DIphosphate  (cytosol)
   Genes: CMPK1

26. Cytidylate Kinase (dCMP, UTP) (CYTK14)
   Deoxycytidylic Acid + Uridine-5?-TrIphosphate ⇌ Uridine Diphosphate + Deoxycytidine-5?-DIphosphate  (cytosol)
   Genes: CMPK1

27. Nucleoside-Diphosphatase (dCDP) (NDP6), EC 3.6.1.12, 3.6.1.6
   H2O + Deoxycytidine-5?-DIphosphate → H+ + Orthophosphate + Deoxycytidylic Acid  (cytosol)
   Genes: DCTPP1

28. Nucleoside-Diphosphate Kinase (ATP:dCDP) (NDPK7), EC 2.7.4.6
   ATP + Deoxycytidine-5?-DIphosphate ⇌ ADP + Deoxycytidine-5?-Triphosphate  (cytosol)
   Genes: (NME3) or (NME2 and NME1) or (NME6) or (NME7) or (NME7) or (NME2 and NME1)

29. 2-Deoxyadenosine 5-Diphosphate:Oxidized-Thioredoxin 2-Oxidoreductase (r0474)
   H2O + Deoxycytidine-5?-Triphosphate + Oxidized Thioredoxin ⇌ Cytidine-5'-Triphosphate + Reduced Thioredoxin  (cytosol)
   Genes: RRM2B and RRM1 and RRM2

30. Ribonucleoside-Diphosphate Reductase (ADP) (RNDR1), EC 1.17.4.1
   ADP + Reduced Thioredoxin → H2O + Deoxyadenosine Diphosphate + Oxidized Thioredoxin  (cytosol)
   Genes: (RRM1 and RRM2) or (RRM2B)

31. Adenylate Kinase (D Form) (ADKd)
   Deoxyadenosine Monophosphate + Deoxyadenosine Triphosphate ⇌ 2 Deoxyadenosine Diphosphate  (cytosol)
   Genes: (AK5) or (AK5)

32. Nucleoside-Diphosphate Kinase (ATP:dADP) (NDPK8), EC 2.7.4.6
   ATP + Deoxyadenosine Diphosphate ⇌ ADP + Deoxyadenosine Triphosphate  (cytosol)
   Genes: (NME3) or (NME2 and NME1) or (NME6) or (NME7) or (NME7) or (NME2 and NME1)

33. Ribonucleoside-Diphosphate Reductase (UDP) (RNDR4), EC 1.17.4.1
   Uridine Diphosphate + Reduced Thioredoxin → H2O + Deoxyuridine-5?-Diphosphate + Oxidized Thioredoxin  (cytosol)
   Genes: (RRM1 and RRM2) or (RRM2B)

34. dUTP:Uridine 5-Phosphotransferase (r1156)
   Uridine + Deoxyuridine-5?-Triphosphate ⇌ H+ + Deoxyuridine-5?-Diphosphate + Uridine-5?-Monophosphate  (cytosol)
   Genes: (UCK1) or (UCK2) or (UCKL1)

35. Nucleoside-Diphosphate Kinase (ATP:dUDP) (NDPK6), EC 2.7.4.6
   ATP + Deoxyuridine-5?-Diphosphate ⇌ ADP + Deoxyuridine-5?-Triphosphate  (cytosol)
   Genes: (NME3) or (NME2 and NME1) or (NME6) or (NME7) or (NME7) or (NME2 and NME1)

36. UMP Kinase (UTP) (UMPK3)
   Uridine-5?-TrIphosphate + Uridine-5?-Monophosphate ⇌ 2 Uridine Diphosphate  (cytosol)
   Genes: CMPK1

37. UMP Kinase (UMPK), EC 2.7.4.14, 2.7.4.22, 2.7.4.4
   ATP + Uridine-5?-Monophosphate ⇌ ADP + Uridine Diphosphate  (cytosol)
   Genes: CMPK1

38. Thymidylate Synthase (TMDS), EC 2.1.1.45
   5,10-Methylenetetrahydrofolate + Deoxyuridine-5?-Monophosphate → 7,8-Dihydrofolate + Deoxythymidine-5'-Phosphate  (cytosol)
   Genes: TYMS

39. dTMP Kinase (DTMPK), EC 2.7.4.12, 2.7.4.13, 2.7.4.9
   ATP + Deoxythymidine-5'-Phosphate → ADP + Deoxythymidine-5?-Diphosphate  (cytosol)
   Genes: DTYMK

40. Guanylate Cyclase (GUACYC), EC 4.6.1.1, 4.6.1.2
   GTP → 3,5-Cyclic Guanosine Monophosphate + Diphosphate  (cytosol)
   Genes: (GUCY1A2 and GUCY1B1) or (NPR2) or (GUCY1A1 and GUCY1B2) or (GUCY2F) or (NPR2) or (GUCY2C) or (NPR1) or (GUCY1A2 and GUCY1B2) or (GUCY2D) or (GUCY1A1 and GUCY1B1)

41. 3', 5'-Cyclic-Nucleotide Phosphodiesterase (PDE4), EC 3.1.4.17, 3.1.4.35
   H2O + 3,5-Cyclic Guanosine Monophosphate → H+ + Guanosine-5?-Monophosphate  (cytosol)
   Genes: (PDE3A) or (PDE6C) or (PDE9A) or (PDE11A) or (PDE9A) or (PDE1A) or (PDE9A) or (PDE9A) or (PDE5A) or (PDE10A) or (PDE9A) or (PDE6A and PDE6B and PDE6H) or (PDE3B) or (PDE9A) or (PDE9A) or (PDE1C) or (PDE1A) or (PDE2A) or (PDE9A) or (PDE1B) or (PDE9A) or (PDE9A) or (PDE9A) or (PDE5A) or (PDE9A) or (PDE9A) or (PDE9A) or (PDE9A) or (PDE3B) or (PDE5A) or (PDE9A) or (PDE6A and PDE6C and PDE6B and PDE6D and PDE6G) or (PDE9A)

42. Nucleoside-Diphosphatase (UDP), Endoplasmic Reticulum (NDP7er), EC 3.1.3.2, 3.6.1.5, 3.6.1.6
   H2O + Uridine Diphosphate → H+ + Orthophosphate + Uridine-5?-Monophosphate  (endoplasmic reticulum)
   Genes: (CANT1) or (ENTPD5) or (ENTPD4)

43. Nucleoside-Diphosphatase (UDP), Golgi Apparatus (NDP7g), EC 3.1.3.2, 3.6.1.5, 3.6.1.6
   Uridine Diphosphate + H2O → H+ + Orthophosphate + Uridine-5?-Monophosphate  (Golgi apparatus)
   Genes: ENTPD4

44. Nucleoside-Diphosphate Kinase (ATP:dADP), Nuclear (NDPK8n), EC 2.7.4.6
   ATP + Deoxyadenosine Diphosphate ⇌ Deoxyadenosine Triphosphate + ADP  (nucleus)
   Genes: (NME2 and NME1) or (NME1 and NME2)

45. 5'-Nucleotidase (UMP), Mitochondrial (NTD2m), EC 3.1.3.5
   H2O + Uridine-5?-Monophosphate → Orthophosphate + Uridine  (mitochondrion)
   Genes: NT5M

46. Nucleoside Triphosphate Pyrophosphorylase (dITP) (NTPP10), EC 3.6.1.-, 3.6.1.66
   H2O + Deoxyinosine-5?-Triphosphate → H+ + Diphosphate + 2-Deoxyinosine 5-Phosphate  (cytosol)
   Genes: (ITPA) or (ITPA)

47. 5'-Nucleotidase (DIMP) (NTD12)
   H2O + 2-Deoxyinosine 5-Phosphate → Orthophosphate + Deoxyinosine  (cytosol)
   Genes: (NT5C) or (PHEX)

48. Sulfate Adenylyltransferase (SADT), EC 2.7.7.4
   H+ + ATP + Sulfate → Diphosphate + 5-Adenylyl Sulfate  (cytosol)
   Genes: (PAPSS2) or (PAPSS1)

49. Adenylyl-Sulfate Kinase (ADSK), EC 2.7.1.25
   ATP + 5-Adenylyl Sulfate → H+ + ADP + 3'-Phosphoadenylyl Sulfate  (cytosol)
   Genes: (PAPSS2) or (PAPSS1)

50. Thymidine Kinase (ATP:Thymidine) (TMDK1m), EC 2.7.1.145, 2.7.1.21
   ATP + Thymidine → H+ + ADP + Deoxythymidine-5'-Phosphate  (mitochondrion)
   Genes: TK2

51. UMP Kinase (Mitochondrial, ATP) (UMPKm), EC 2.7.4.14, 2.7.4.22, 2.7.4.4
   ATP + Uridine-5?-Monophosphate ⇌ ADP + Uridine Diphosphate  (mitochondrion)

52. Nucleoside-Diphosphate Kinase (ATP:UDP), Mitochondrial (NDPK2m), EC 2.7.4.6
   ATP + Uridine Diphosphate ⇌ ADP + Uridine-5?-TrIphosphate  (mitochondrion)
   Genes: NME4

53. Xanthine:NAD+ Oxidoreductase (r0394)
   H2O + NAD+ + Hypoxanthine ⇌ H+ + NADH + Xanthine  (cytosol)
   Genes: XDH

54. ATP:Deoxyguanosine 5-Phosphotransferase (r0456)
   ATP + Deoxyguanosine → H+ + ADP + Dgmp  (cytosol)
   Genes: DGUOK

55. Deoxyguanylate Kinase (dGMP:ATP) (DGK1), EC 2.7.4.12, 2.7.4.13, 2.7.4.8
   ATP + Dgmp ⇌ ADP + Deoxyguanosine-5?-Diphosphate  (cytosol)
   Genes: GUK1

56. Adenylate Kinase (ADK1), EC 2.7.4.3
   ATP + AMP ⇌ 2 ADP  (cytosol)
   Genes: (AK7) or (AK1) or (AK5) or (AK5) or (AK2)

57. 3', 5'-Bisphosphate Nucleotidase (BPNT), EC 3.1.3.7, 3.1.3.97
   H2O + Adenosine 3,5-Bismonophosphate → Orthophosphate + AMP  (cytosol)
   Genes: BPNT1

58. Deoxyuridine Phosphorylase (DURIPP), EC 2.4.2.1, 2.4.2.2, 2.4.2.3
   Orthophosphate + Deoxyuridine ⇌ 2-Deoxy-D-Ribose 1-Phosphate + Uracil  (cytosol)
   Genes: (PNP) or (UPP2)

59. 5'-Nucleotidase (AMP) (NTD7), EC 3.1.3.5
   H2O + AMP → Orthophosphate + Adenosine  (cytosol)
   Genes: (NT5C2) or (NT5C1B) or (NT5C1B) or (NT5C) or (NT5C1A) or (NT5C3A)

60. ADPribose Diphosphatase (ADPRDP), EC 3.6.1.13
   H2O + Adenosine-5'-Diphosphate-Ribose → 2 H+ + AMP + Alpha-D-Ribose 5-Phosphate  (cytosol)
   Genes: NUDT5

61. Adentylate Kinase (GTP) (ADK3m), EC 2.7.4.10, 2.7.4.4
   AMP + GTP ⇌ ADP + GDP  (mitochondrion)
   Genes: AK3

62. Nucleoside-Diphosphate Kinase (ATP:GDP), Mitochondrial (NDPK1m), EC 2.7.4.6
   ATP + GDP ⇌ ADP + GTP  (mitochondrion)
   Genes: (NME4) or (NME6)

63. dUTP Diphosphatase (DUTPDPm), EC 3.6.1.-, 3.6.1.23, 3.6.1.9
   H2O + Deoxyuridine-5?-Triphosphate → H+ + Diphosphate + Deoxyuridine-5?-Monophosphate  (mitochondrion)
   Genes: (DUT) or (ITPA)

64. 5'-Nucleotidase (dUMP), Mitochondrial (NTD1m), EC 3.1.3.5, 3.1.3.89
   H2O + Deoxyuridine-5?-Monophosphate → Orthophosphate + Deoxyuridine  (mitochondrion)
   Genes: NT5M

65. Uridylate Kinase (dUMP), Mitochondrial (URIDK2m), EC 2.7.4.13, 2.7.4.4, 2.7.4.9
   ATP + Deoxyuridine-5?-Monophosphate ⇌ ADP + Deoxyuridine-5?-Diphosphate  (mitochondrion)
   Genes: DTYMK

66. Nucleoside-Diphosphate Kinase (ATP:dUDP), Mitochondrial (NDPK6m), EC 2.7.4.6
   ATP + Deoxyuridine-5?-Diphosphate ⇌ ADP + Deoxyuridine-5?-Triphosphate  (mitochondrion)
   Genes: (NME4) or (NME6)